Phenylalanine metabolism in Lactiplantibacillus plantarum
Subsystem of Lactobacillus plantarum strain RI-189 (Tjmoutinho/Lactobacillus), a genome-scale metabolic model of Lactiplantibacillus plantarum. It holds 3 reactions and 4 genes.
The model file names no subsystems; reactions are grouped by the subsystem or pathway that their identifiers have in BiGG, VMH, KEGG or MetaCyc, so a group may be only a fragment of its pathway.

1. 2-phenylacetamide amidohydrolase (rxn01843_c), EC 3.5.1.4
   H2O + H+ + 2-Phenylacetamide ⇌ NH3 + PACT  (cytosol)
   Genes: 1590_._362_._peg_._2464

2. acetaldehyde:NAD+ oxidoreductase (CoA-acetylating) (rxn00171_c), EC 1.2.1.10
   NAD + CoA + Acetaldehyde ⇌ NADH + Acetyl-CoA + H+  (cytosol)
   Genes: 1590_._362_._peg_._219 or 1590_._362_._peg_._2697

3. L-Phenylalanine:2-oxoglutarate aminotransferase (rxn00493_c), EC 2.6.1.1, 2.6.1.5, 2.6.1.57
   2-Oxoglutarate + L-Phenylalanine ⇌ L-Glutamate + Phenylpyruvate  (cytosol)
   Genes: 1590_._362_._peg_._504

Genes: 1590_._362_._peg_._2464, 1590_._362_._peg_._219, 1590_._362_._peg_._2697, 1590_._362_._peg_._504